Ascorbate and aldarate metabolism in Escherichia coli O08
Subsystem of AGORA2 Escherichia coli O08, a genome-scale metabolic model of Escherichia coli O08, version 2.01. It holds 8 reactions and 11 genes.

1. 2-Dehydro-3-deoxy-L-arabinonate hydro-lyase (2DDPENTHL), EC 4.2.1.43
   2-Dehydro-3-deoxy-L-pentonate → 2,5-Dioxopentanoate + H2O  (cytosol)
   Genes: C202_RS14230 or WP_000048190.1

2. L-ascorbate 6-phosphate lactonase (ASCBPL), EC 3.1.1.-
   L-ascorbate-6-phosphate + H2O → 3-keto-L-gulonate-6-phosphate + H+  (cytosol)
   Genes: C202_RS03380

3. galactarate dehydratase (GALCTD), EC 4.2.1.42
   D-Galactarate → 5-Dehydro-4-deoxy-D-glucarate + H2O  (cytosol)
   Genes: C202_RS08925 or (WP_001226587.1 or C202_RS05725)

4. 5-dehydro-4-deoxyglucarate aldolase (GLCRAL), EC 4.1.2.20
   5-Dehydro-4-deoxy-D-glucarate → 2-Hydroxy-3-oxopropanoate + Pyruvate  (cytosol)
   Genes: C202_RS08935

5. 2-dehydro-3-deoxyglucarate aldolase (EC 4.1.2.20) (2DH3DGLCA)
   2-Hydroxy-3-oxopropanoate + Pyruvate ⇌ 2-Dehydro-3-deoxy-D-glucarate  (cytosol)
   Genes: C202_RS08935

6. glucarate dehydratase (GLCRD), EC 4.2.1.40
   D-glucarate(2-) → 5-Dehydro-4-deoxy-D-glucarate + H2O  (cytosol)
   Genes: WP_000098237.1 or WP_000211758.1 or C202_RS10655

7. D-glucarate hydro-lyase (GLCRHL), EC 4.2.1.40
   D-glucarate(2-) → 2-Dehydro-3-deoxy-D-glucarate + H2O  (cytosol)
   Genes: WP_000098237.1 or WP_000211758.1 or C202_RS10655

8. L-Gulono-1,4-lactone lactonohydrolase (LGCN14LACH)
   L-gulono-1,4-lactone + H2O ⇌ L-gulonate + H+  (cytosol)
   Genes: WP_000635545.1